Lactobacillus_delbrueckii_subsp_bulgaricus_ATCC_BAA_365 (opencobra/cobratoolbox): Citric acid cycle
Organism: Lactobacillus delbrueckii
3 reactions and 3 genes.

1. fumarate reductase (FRD7)
   Fumarate + Ubiquinol-8 => Ubiquinone-8 + Succinate  (cytosol)

2. fumarase (FUM), EC 4.2.1.2
   H2O + Fumarate <=> (S)-malate(2-)  (cytosol)
   Genes: 321956.7.peg.1847

3. phosphoenolpyruvate carboxykinase (PPCK), EC 4.1.1.49
   ATP + Oxaloacetate => CO2 + ADP + Phosphoenolpyruvate  (cytosol)
   Genes: 321956.7.peg.728 and 321956.7.peg.729